One subsystem of Oscillatoria-nigro-viridis (paromita98/RECONSTRUCTION-OF-GENOME-SCALE-METABOLIC-MODEL), a genome-scale metabolic model of an organism or community that the file does not name: 3 reactions.

reaction | equation | compartment | EC | gene rule | PMID
S-Adenosyl-L-methionine:ethanolamine-phosphate N-methyltransferase | S-Adenosyl-L-methionine + Phosphoethanolamine <=> H+ + S-Adenosyl-homocysteine + N-Methylethanolamine phosphate | cytosol | 2.1.1.103 | - | -
S-Adenosyl-L-methionine:phosphodimethylethanolamine N-methyltransferase | H+ + S-Adenosyl-homocysteine + Phosphocholine => S-Adenosyl-L-methionine + Phosphodimethylethanolamine | cytosol | 2.1.1.103 | - | -
S-Adenosyl-L-methionine:methylethanolamine phosphate N-methyltransferase | S-Adenosyl-L-methionine + N-Methylethanolamine phosphate => H+ + S-Adenosyl-homocysteine + Phosphodimethylethanolamine | cytosol | 2.1.1.103 | - | -

Subsystem: phosphatidylcholine biosynthesis IV